EMBL GEMs Prevotella timonensis 4401737 DSM 22865 JCM 15640: Exchange and demand reactions
Organism: Prevotella timonensis 4401737 DSM 22865 JCM 15640
132 reactions.

Boundary reactions, extracellular space, both ways: D-Glucose; H2O; 1,4-alpha-D-glucan; 2',3'-Cyclic AMP; 2',3'-Cyclic CMP; 2',3'-Cyclic GMP; 2',3'-Cyclic UMP; Meso-2,6-Diaminoheptanedioate; H+; L-Leucine; L-alanine-D-glutamate-meso-2,6-diaminoheptanedioate; 4-Aminobenzoate; 4-Hydroxybenzoate; Chloride; L-alanine-D-glutamate-meso-2,6-diaminoheptanedioate-D-alanine; Acetaldehyde; Acetate; Choline; Phosphate; Adenosine; Inosine; Ammonium; Adenine; D-Alanyl-D-alanine; L-Cysteine; D-Alanine; L-Glutamine; L-Serine; L-Threonine; L-Arginine; Cys-Gly; Maltose; Maltotriose; Starch n=1200 repeat units (300 repeat units amylose, 900 repeat units amylopectin, corresponds to potatoe starch); Amylose (n=300 repeat units, alpha-1,4-glc); N-Acetyl-D-glucosamine(anhydrous)N-Acetylmuramic acid; Fe3+; L-Aspartate; Potassium; Methanol; Butyrate (n-C4:0); Calcium; Cellulose (n=6 repeating units); Choline sulfate; Citrate; Magnesium; Mn2+; Co2+; Zinc; Formate; CO2; Coenzyme A; Cu2+; O2; L-Glutamate; Cytidine; Deoxyadenosine; Deoxyinosine; DAMP; Decanoate (n-C10:0); DCMP; Deoxycytidine; DGMP; Deoxyguanosine; Dihydroxyacetone; DIMP; DUMP; Deoxyuridine; Phosphoethanolamine KDO(2)-lipid (A); Ethanolamine; Ethanol; H2; Fe2+; Enterochelin; Fe-enterobactin; L-Fucose; Sn-Glycero-3-phosphoethanolamine; D-Galactose; Galactitol; D-Glucosamine 6-phosphate; D-Glucuronate; Beta-1,3/1,4-glucan (Barley, n=6, Glc beta1->3,4 Glc); Beta-1,3/1,4-glucan (Barley, n=4, Glc beta1->3,4 Glc); D-Glutamate; Glycolate; Glycogen (n=1500 repeat units) (glc alpha 1,4/6 glc); Glycerol; 4-Amino-4-deoxy-L-arabinose modified core oligosaccharide lipid A (G. metallireducens, variant 2); Guanosine; Guanine; Hydrogen sulfide; L-Histidine; 4-Hydroxyphenylacetate; Hypoxanthine; L-Isoleucine; Indole; KDO(2)-lipid IV(A); Lactose; L-Lactate; Laminaribiose; Mannotetraose; Undecaprenyl-diphospho-N-acetylmuramoyl-(N-acetylglucosamine)-L-ala-D-glu-meso-2,6-diaminopimeloyl-D-ala-D-ala; Undecaprenyl diphosphate; NMN; Nitrite; Nitrate; Uridine; Undecaprenyl diphosphate galactose-rhamnose-mannose-abequose-acetyl; Octanoate (n-C8:0); Phthiocerol dimycocerosate A (Mtb); (R)-Pantothenate; Propionate (n-C3:0); L-Prolinylglycine; Pullulan (n=1200 repeat units, alpha-1,4 and alph-1,6 bounds); Pyruvate; Sulfate; L-Valine; Spermidine; Urea; Salmochelin-S4-Fe-III; Salmochelin-S4; D-tartrate; Thiamin; Thymidine; Toluene; Trehalose; Undecaprenyl phosphate; UDP-D-glucuronate; Uracil; Xanthine; Xanthosine.
Boundary reactions, cytosol, leaves the system: 4-hydroxy-5-methyl-3(2H)-furanone.